Lysine biosynthesis - Bifidobacterium longum subsp. infantis 157F
KEGG pathway blf00300
Organism: Bifidobacterium longum subsp. infantis 157F (Prokaryotes > Bacteria > Actinomycetota > Bifidobacterium)
The steps and any description are KEGG's general ones. This genome's genes are matched to them by orthology.
Class: Metabolism > Amino acid metabolism

[Lysine biosynthesis, succinyl-DAP pathway, aspartate => lysine (module M00016, complete in this genome)]
(1) L-Aspartate => 4-Phospho-L-aspartate. ATP + L-Aspartate <=> ADP + 4-Phospho-L-aspartate (R00480, EC 2.7.2.4). Catalysed by aspartate kinase: BLIF_0133.
(2) 4-Phospho-L-aspartate => L-Aspartate 4-semialdehyde. L-Aspartate 4-semialdehyde + Orthophosphate + NADP+ <=> 4-Phospho-L-aspartate + NADPH + H+ (R02291, EC 1.2.1.11). Catalysed by aspartate-semialdehyde dehydrogenase: BLIF_0135.
(3) L-Aspartate 4-semialdehyde => (2S,4S)-4-Hydroxy-2,3,4,5-tetrahydrodipicolinate. L-Aspartate 4-semialdehyde + Pyruvate <=> (2S,4S)-4-Hydroxy-2,3,4,5-tetrahydrodipicolinate + H2O (R10147, EC 4.3.3.7). Catalysed by 4-hydroxy-tetrahydrodipicolinate synthase: BLIF_0436.
(4) (2S,4S)-4-Hydroxy-2,3,4,5-tetrahydrodipicolinate => 2,3,4,5-Tetrahydrodipicolinate. 2,3,4,5-Tetrahydrodipicolinate + NAD+ + H2O <=> (2S,4S)-4-Hydroxy-2,3,4,5-tetrahydrodipicolinate + NADH + H+ (R04198, EC 1.17.1.8). Catalysed by 4-hydroxy-tetrahydrodipicolinate reductase: BLIF_0435. Alternatively: 2,3,4,5-Tetrahydrodipicolinate + NADP+ + H2O <=> (2S,4S)-4-Hydroxy-2,3,4,5-tetrahydrodipicolinate + NADPH + H+ (R04199, EC 1.17.1.8). Catalysed by 4-hydroxy-tetrahydrodipicolinate reductase: BLIF_0435.
(5) 2,3,4,5-Tetrahydrodipicolinate => N-Succinyl-2-L-amino-6-oxoheptanedioate. Succinyl-CoA + 2,3,4,5-Tetrahydrodipicolinate + H2O <=> CoA + N-Succinyl-2-L-amino-6-oxoheptanedioate (R04365, EC 2.3.1.117). Catalysed by 2,3,4,5-tetrahydropyridine-2,6-dicarboxylate N-succinyltransferase: BLIF_1585.
(6) N-Succinyl-2-L-amino-6-oxoheptanedioate <=> N-Succinyl-LL-2,6-diaminoheptanedioate. N-Succinyl-LL-2,6-diaminoheptanedioate + 2-Oxoglutarate <=> N-Succinyl-2-L-amino-6-oxoheptanedioate + L-Glutamate (R04475, EC 2.6.1.17). Catalysed by acetylornithine/N-succinyldiaminopimelate aminotransferase: BLIF_0574.
(7) N-Succinyl-LL-2,6-diaminoheptanedioate => LL-2,6-Diaminoheptanedioate. N-Succinyl-LL-2,6-diaminoheptanedioate + H2O <=> Succinate + LL-2,6-Diaminoheptanedioate (R02734, EC 3.5.1.18). Catalysed by succinyl-diaminopimelate desuccinylase: BLIF_0780, BLIF_1826.
(8) LL-2,6-Diaminoheptanedioate <=> meso-2,6-Diaminoheptanedioate (R02735, EC 5.1.1.7). Catalysed by diaminopimelate epimerase: BLIF_1404.
(9) meso-2,6-Diaminoheptanedioate => L-Lysine. meso-2,6-Diaminoheptanedioate <=> L-Lysine + CO2 (R00451, EC 4.1.1.20). Catalysed by diaminopimelate decarboxylase: BLIF_1834.

[Further reactions]
  meso-2,6-Diaminoheptanedioate => UDP-N-acetylmuramoyl-L-alanyl-gamma-D-glutamyl-meso-2,6-diaminopimelate. ATP + UDP-N-acetylmuramoyl-L-alanyl-D-glutamate + meso-2,6-Diaminoheptanedioate <=> ADP + Orthophosphate + UDP-N-acetylmuramoyl-L-alanyl-gamma-D-glutamyl-meso-2,6-diaminopimelate (R02788, EC 6.3.2.13). Catalysed by UDP-N-acetylmuramoyl-L-alanyl-D-glutamate--2,6-diaminopimelate ligase: BLIF_1287.
  UDP-N-acetylmuramoyl-L-alanyl-gamma-D-glutamyl-meso-2,6-diaminopimelate => UDP-N-acetylmuramoyl-L-alanyl-D-glutamyl-6-carboxy-L-lysyl-D-alanyl-D-alanine. ATP + UDP-N-acetylmuramoyl-L-alanyl-gamma-D-glutamyl-meso-2,6-diaminopimelate + D-Alanyl-D-alanine <=> ADP + Orthophosphate + UDP-N-acetylmuramoyl-L-alanyl-D-glutamyl-6-carboxy-L-lysyl-D-alanyl-D-alanine (R04617, EC 6.3.2.10). Catalysed by UDP-N-acetylmuramoyl-tripeptide--D-alanyl-D-alanine ligase: BLIF_1327.
  L-Homoserine <=> L-Aspartate 4-semialdehyde. L-Homoserine + NAD+ <=> L-Aspartate 4-semialdehyde + NADH + H+ (R01773, EC 1.1.1.3). Catalysed by homoserine dehydrogenase: BLIF_1833.
  L-Homoserine <=> L-Aspartate 4-semialdehyde. L-Homoserine + NADP+ <=> L-Aspartate 4-semialdehyde + NADPH + H+ (R01775, EC 1.1.1.3). Catalysed by homoserine dehydrogenase: BLIF_1833.

[Modules complete in this genome]
  Lysine biosynthesis, succinyl-DAP pathway, aspartate => lysine (M00016)
